One subsystem of blankName (QuantitativeBiology/ai-hackathon-humangem), a genome-scale metabolic model of Homo sapiens: 9 reactions and 18 genes.

reaction | equation | compartment | EC | gene rule | PMID
2-Hydroxyglutarate:(acceptor) 2-oxidoreductase | AKG + FADH2 → 2-hydroxyglutarate + FAD | cytosol | 1.1.99.2 | L2HGDH | -
MAR00719 | AKG + H+ + NADH → 2-hydroxyglutarate + NAD+ | cytosol | 1.1.1.95 | PHGDH | -
Acetoacetate:CoA ligase (AMP-forming) | acetoacetate + ATP + CoA → acetoacetyl-CoA + AMP + PPi | cytosol | 6.2.1.16 | AACS | 4073493
acetyl-CoA:acetyl-CoA C-acetyltransferase | acetoacetyl-CoA + CoA ⇌ 2 acetyl-CoA | cytosol | 2.3.1.9 | ACAT2 | 10064897, 10806397, 1121274, 11330060, 15733928, 1679347, 16927236, 17236799, 1735445, 1979337, 3194209, 6131897, 6378901, 7911016, 8241273
butanoyl-CoA:electron-transfer flavoprotein 2,3-oxidoreductase | butyryl-CoA + FAD → crotonyl-CoA + FADH2 | mitochondria | 1.3.99.3 | ACADM or ACADS or ACAD8 or ACAD9 or ACADSB or ACAD11 | 13295225, 3597357
(3R)-3-hydroxybutanoyl-CoA hydro-lyase | (R)-3-hydroxybutanoyl-CoA ⇌ crotonyl-CoA + H2O | mitochondria | 4.2.1.55 | ECHDC2 | -
(R)-3-Hydroxybutanoate:NAD+ oxidoreductase | (R)-3-hydroxybutanoate + NAD+ ⇌ acetoacetate + H+ + NADH | mitochondria | 1.1.1.30 | BDH1 or BDH2 | 1639787, 3355176, 3705199, 475768, 719045, 7686368, 8608144, 8679568
acetyl-CoA:acetoacetyl-CoA C-acetyltransferase (thioester-hydrolysing, carboxymethyl-forming) | acetoacetyl-CoA + acetyl-CoA + H2O → CoA + H+ + HMG-CoA | peroxisome | 2.3.3.10 | HMGCS1 | 11087424, 11108725, 1358203, 7893153
2-hydroxybutyrate:NAD+ oxidoreductase | 2-hydroxybutyrate + NAD+ ⇌ 2-oxobutyrate + H+ + NADH | cytosol | 1.1.1.27 | LDHB or LDHC or LDHAL6A or LDHAL6B | -

Subsystem: Butanoate metabolism